Purine metabolism in an organism or community that the file does not name
Subsystem of Methylacidiphylum fumariolicum Pic - GEMv1.0.2 (asaldivar93/teaching_m_models), a genome-scale metabolic model of an organism or community that the file does not name. It holds 3 reactions and 3 genes.
The model file names no subsystems; reactions are grouped by the subsystem or pathway that their identifiers have in BiGG, VMH, KEGG or MetaCyc, so a group may be only a fragment of its pathway.

reaction | equation | compartment | EC | gene rule | PMID
DATP:pyruvate 2-O-phosphotransferase | dADP + phosphoenolpyruvate + H+ => dATP + pyruvate | cytosol | 2.7.1.40 | KZZ20_RS00045 or pyk | -
ATP maintenance requirement | ATP + H2O => ADP + H+ + phosphate | cytosol | 3.6.1.15 | ychF | -
DGTP:pyruvate 2-O-phosphotransferase, cytosol | dGDP + phosphoenolpyruvate + H+ => dGTP + pyruvate | cytosol | 2.7.1.40 | KZZ20_RS00045 or pyk | -